One subsystem of Path2Models BMID000000140965, a genome-scale metabolic model of Verrucosispora maris (strain AB-18-032): 5 reactions and 3 genes.
The model assigns no subsystems; reactions are grouped by the KEGG pathway of their KEGG reaction, so a group may be only a fragment of its pathway. Arrows are two-way because the pipeline did not curate directions.

reaction | equation | compartment | EC | gene rule | PMID
trans-3-Chloro-2-propene-1-ol:NAD+ oxidoreductase | H(+) + NADH(2-) + trans-3-Chloroallyl aldehyde <=> 3-chloroprop-2-en-1-ol + NAD(+) | intracellular | 1.1.1.1 | VAB18032_13675 | -
cis-3-chloro-2-propene-1-ol:NAD+ oxidoreductase | H(+) + NADH(2-) + cis-3-Chloroallyl aldehyde <=> cis-3-chloroprop-2-en-1-ol + NAD(+) | intracellular | 1.1.1.1 | VAB18032_13675 | -
Formaldehyde:NAD+ oxidoreductase | H2O + formaldehyde + NAD(+) <=> 2 H(+) + NADH(2-) + formate | intracellular | 1.2.1.22, 1.2.1.24, 1.2.1.3, 1.2.1.32, 1.2.1.46, 1.5.1.12 | VAB18032_24635 | -
toluene dioxygenase | 5 H(+) + 2 formate + 3 Cl(-) + NAD(+) <=> H(+) + NADH(2-) + trichloroethene + 2 H2O + dioxygen | intracellular | 1.14.12.11 | VAB18032_25930 | -
toluene dioxygenase | 4 H(+) + 3 Cl(-) + glyoxylate + NAD(+) <=> H(+) + NADH(2-) + trichloroethene + H2O + dioxygen | intracellular | 1.14.12.11 | VAB18032_25930 | -

Genes: VAB18032_13675, VAB18032_24635, VAB18032_25930

Subsystem: Chloroalkane and chloroalkene degradation